Phenylalanine, tyrosine and tryptophan biosynthesis in Ruminococcaceae bacterium CPB6
Subsystem of 1572656.0 (lanl/friendlyNets), a genome-scale metabolic model of Ruminococcaceae bacterium CPB6. It holds 18 reactions and 18 genes.
The model file names no subsystems; reactions are grouped by the subsystem or pathway that their identifiers have in BiGG, VMH, KEGG or MetaCyc, so a group may be only a fragment of its pathway.

reaction | equation | compartment | EC | gene rule | PMID
rxn01740_c0: Shikimate:NADP+ 3-oxidoreductase | Shikimate + NADP ⇌ 3-Dehydroshikimate + NADPH + H+ | cytosol | 1.1.1.25, 1.1.1.282 | WP_086036539.1 | -
rxn01332_c0: Phosphoenolpyruvate:D-erythrose-4-phosphate C-(1-carboxyvinyl)transferase (phosphate hydrolysing, 2-carboxy-2-oxoethyl-forming) | H2O + Phosphoenolpyruvate + D-Erythrose4-phosphate → Phosphate + DAHP | cytosol | 2.5.1.54, 4.1.2.15 | WP_086036540.1 or WP_086036763.1 | -
rxn02212_c0: 2-Dehydro-3-deoxy-D-arabino-heptonate 7-phosphate phosphate-lyase (cyclyzing) | DAHP → 5-Dehydroquinate + Phosphate | cytosol | 4.2.3.4 | WP_086036542.1 | -
rxn02213_c0: 3-Dehydroquinate hydro-lyase | 5-Dehydroquinate → H2O + 3-Dehydroshikimate | cytosol | 4.2.1.10 | WP_086035555.1 | -
rxn01739_c0: ATP:shikimate 3-phosphotransferase | ATP + Shikimate → ADP + H+ + 3-phosphoshikimate | cytosol | 2.7.1.71 | - | -
rxn02476_c0: Phosphoenolpyruvate:3-phosphoshikimate 5-O-(1-carboxyvinyl)-transferase | 3-phosphoshikimate + Phosphoenolpyruvate ⇌ Phosphate + 5-O--1-Carboxyvinyl-3-phosphoshikimate | cytosol | 2.5.1.19 | WP_086036899.1 | -
rxn01255_c0: 5-O-(1-Carboxyvinyl)-3-phosphoshikimate phosphate-lyase (chorismate-forming) | 5-O--1-Carboxyvinyl-3-phosphoshikimate → Phosphate + Chorismate | cytosol | 4.2.3.5 | WP_086036543.1 | -
rxn00727_c0: Chorismate pyruvate-lyase (amino-accepting) | Chorismate + L-Glutamine → Anthranilate + Pyruvate + L-Glutamate + H+ | cytosol | 4.1.3.27 | WP_086035014.1 and WP_086035015.1 | -
rxn00791_c0: N-(5-Phospho-D-ribosyl)anthranilate:pyrophosphate phosphoribosyl-transferase | Anthranilate + PRPP → PPi + H+ + N-5-phosphoribosyl-anthranilate | cytosol | 2.4.2.18 | WP_086035016.1 | -
rxn02508_c0: N-(5-Phospho-beta-D-ribosyl)anthranilate ketol-isomerase | N-5-phosphoribosyl-anthranilate ⇌ 1-(2-carboxyphenylamino)-1-deoxyribulose 5-phosphate | cytosol | 5.3.1.24 | WP_086036790.1 | -
rxn02507_c0: 1-(2-Carboxyphenylamino)-1-deoxy-D-ribulose-5-phosphate carboxy-lyase(cyclizing) | H+ + 1-(2-carboxyphenylamino)-1-deoxyribulose 5-phosphate → H2O + CO2 + Indoleglycerol phosphate | cytosol | 4.1.1.48 | WP_086035017.1 | -
rxn01682_c0: (1S,2R)-1-C-(indol-3-yl)glycerol 3-phosphate D-glyceraldehyde-3-phosphate-lyase | Indoleglycerol phosphate ⇌ Glyceraldehyde3-phosphate + indol | cytosol | 4.1.2.8, 4.2.1.20 | (WP_086035018.1 or WP_086036728.1) and (WP_086036727.1 or WP_086035019.1) | -
rxn00474_c0: L-serine hydro-lyase (adding indole; L-tryptophan-forming) | L-Serine + indol → L-Tryptophan + H2O | cytosol | 4.2.1.122, 4.2.1.20 | (WP_086035018.1 or WP_086036728.1) and (WP_086036727.1 or WP_086035019.1) | -
rxn01256_c0: Chorismate pyruvatemutase | Chorismate → Prephenate | cytosol | 5.4.99.5 | WP_086036544.1 | -
rxn01268_c0: Prephenate:NAD+ oxidoreductase(decarboxylating) | NAD + Prephenate → NADH + p-hydroxyphenylpyruvate + CO2 | cytosol | 1.3.1.12 | WP_086036541.1 or WP_086036899.1 | -
rxn01269_c0: Prephenate:NADP+ oxidoreductase(decarboxylating) | NADP + Prephenate → NADPH + CO2 + p-hydroxyphenylpyruvate | cytosol | 1.3.1.13 | WP_086036541.1 | -
rxn01000_c0: prephenate hydro-lyase (decarboxylating; phenylpyruvate-forming) | H+ + Prephenate → Phenylpyruvate + H2O + CO2 | cytosol | 4.2.1.51, 4.2.1.91 | WP_086036544.1 | -
rxn00726_c0: chorismate pyruvate-lyase (amino-accepting; anthranilate-forming) | NH3 + Chorismate → H2O + Pyruvate + H+ + Anthranilate | cytosol | 4.1.3.27 | WP_086035014.1 and WP_086035015.1 | -

Genes: WP_086035018.1, WP_086036728.1, WP_086036727.1, WP_086035019.1, WP_086036541.1, WP_086036899.1, WP_086036542.1, WP_086035014.1, WP_086035015.1, WP_086036544.1, WP_086036539.1, WP_086036543.1, WP_086036790.1, WP_086035016.1, WP_086035555.1, WP_086036540.1, WP_086036763.1, WP_086035017.1